One subsystem of Achromobacter xylosoxidans GCA_016403305.1 (cristalzucsd/Achromobacter_xylosoxidans), a genome-scale metabolic model of Achromobacter xylosoxidans: 27 reactions and 12 genes.
The model file names no subsystems; reactions are grouped by the subsystem or pathway that their identifiers have in BiGG, VMH, KEGG or MetaCyc, so a group may be only a fragment of its pathway.

reaction | equation | compartment | EC | gene rule | PMID
Inosine transport via diffusion (extracellular to periplasm) | Inosine [extracellular] ⇌ Inosine [periplasm] | several | - | G_QQE59995__46__1 | -
Coprogen transport via ton system (extracellular) | H+ [periplasm] + Coprogen [extracellular] → H+ [cytoplasm] + Coprogen [periplasm] | several | - | G_QQE56217__46__1 and G_QQE57370__46__1 | -
Ferric-dicitrate transport via ton system (extracellular) | H+ [periplasm] + Fe(III)dicitrate [extracellular] → H+ [cytoplasm] + Fe(III)dicitrate [periplasm] | several | - | G_QQE56217__46__1 | -
Fe-enterobactin transport via ton system (extracellular) | Fe-enterobactin [extracellular] + H+ [periplasm] → H+ [cytoplasm] + Fe-enterobactin [periplasm] | several | - | G_QQE59120__46__1 and G_QQE56217__46__1 and G_QQE57370__46__1 | -
Fatty acid (dodecanoate) transport via facilitated irreversible diffusion (extracellular to periplasm) | Dodecanoate (n-C12:0) [extracellular] → Dodecanoate (n-C12:0) [periplasm] | several | - | G_QQE59722__46__1 | -
Tetradecanoate transport via facilitated irreversible diffusion (extracellular to periplasm) | Tetradecanoate (n-C14:0) [extracellular] → Tetradecanoate (n-C14:0) [periplasm] | several | - | G_QQE59722__46__1 | -
Hexadecanoate transport via facilitated irreversible diffusion (extracellular to periplasm) | Hexadecanoate (n-C16:0) [extracellular] → Hexadecanoate (n-C16:0) [periplasm] | several | - | G_QQE59722__46__1 | -
Octadecanoate transport via facilitated irreversible diffusion (extracellular to periplasm) | Octadecanoate (n-C18:0) [extracellular] → Octadecanoate (n-C18:0) [periplasm] | several | - | G_QQE59722__46__1 | -
Octadecenoate (n-C18:1) transport via facilitated irreversible diffusion (extracellular to periplasm) | Octadecenoate (n-C18:1) [extracellular] → Octadecenoate (n-C18:1) [periplasm] | several | - | G_QQE59722__46__1 | -
Tetradecenoate transport via facilitated irreversible diffusion (extracellular to periplasm) | Tetradecenoate (n-C14:1) [extracellular] → Tetradecenoate (n-C14:1) [periplasm] | several | - | G_QQE59722__46__1 | -
Hexadecenoate transport via facilitated irreversible diffusion (extracellular to periplasm) | Hexadecenoate (n-C16:1) [extracellular] → Hexadecenoate (n-C16:1) [periplasm] | several | - | G_QQE59722__46__1 | -
Ferric 2,3-dihydroxybenzoylserine transport via ton system (extracellular) | H+ [periplasm] + Ferric 2,3-dihydroxybenzoylserine [extracellular] → H+ [cytoplasm] + Ferric 2,3-dihydroxybenzoylserine [periplasm] | several | - | G_QQE57370__46__1 and G_QQE55827__46__1 | -
Cob(1)alamin transport via ton system (extermal) | H+ [periplasm] + Cob(I)alamin [extracellular] → H+ [cytoplasm] + Cob(I)alamin [periplasm] | several | - | G_QQE56217__46__1 and G_QQE57370__46__1 | -
Cobinamide transport via ton system (extermal) | H+ [periplasm] + Cobinamide [extracellular] → H+ [cytoplasm] + Cobinamide [periplasm] | several | - | G_QQE56217__46__1 and G_QQE57370__46__1 | -
1-O-methyl-Beta-D-glucuronate via diffusion (extracellular) | 1-O-methyl-Beta-D-glucuronate [extracellular] ⇌ 1-O-methyl-Beta-D-glucuronate [periplasm] | several | - | - | -
Adenosylcobalimin transport via ton system (extermal) | Adenosylcobalamin [extracellular] + H+ [periplasm] → H+ [cytoplasm] + Adenosylcobalamin [periplasm] | several | - | G_QQE56217__46__1 and G_QQE57370__46__1 | -
Glucose transport via diffusion (extracellular to periplasm) | D-Glucose [extracellular] ⇌ D-Glucose [periplasm] | several | - | - | -
Chloramphenicol transport via TolC system | H+ [periplasm] + Chloramphenicol [periplasm] → H+ [cytoplasm] + Chloramphenicol [extracellular] | several | - | G_QQE60401__46__1 and G_QQE55924__46__1 and G_QQE57991__46__1 | -
Fusidic acid transport via TolC system | Fusidic acid [periplasm] + H+ [periplasm] → H+ [cytoplasm] + Fusidic acid [extracellular] | several | - | G_QQE60401__46__1 and G_QQE55924__46__1 and G_QQE57991__46__1 | -
Minocycline transport via TolC system | H+ [periplasm] + Minocycline [periplasm] → H+ [cytoplasm] + Minocycline [extracellular] | several | - | G_QQE60401__46__1 and G_QQE55924__46__1 and G_QQE57991__46__1 | -
Doxorubicin transport via TolC system | H+ [periplasm] + Doxorubicin [periplasm] → H+ [cytoplasm] + Doxorubicin [extracellular] | several | - | G_QQE60401__46__1 and G_QQE55924__46__1 and G_QQE57991__46__1 | -
Tetracycline transport via TolC system | H+ [periplasm] + Tetracycline [periplasm] → H+ [cytoplasm] + Tetracycline [extracellular] | several | - | G_QQE60401__46__1 and G_QQE55924__46__1 and G_QQE57991__46__1 | -
Copper transport out via proton antiport | H+ [extracellular] + Cu+ [cytoplasm] → H+ [cytoplasm] + Cu+ [extracellular] | several | - | G_QQE55265__46__1 and G_QQE55713__46__1 and G_QQE56731__46__1 | -
Rifampin transport via diffusion (extracellular to periplasm) | Rifampin [extracellular] ⇌ Rifampin [periplasm] | several | - | none (spontaneous) | -
Rifampin transport via TolC system | H+ [periplasm] + Rifampin [periplasm] → H+ [cytoplasm] + Rifampin [extracellular] | several | - | G_QQE60401__46__1 and G_QQE55924__46__1 and G_QQE57991__46__1 | -
Novobiocin transport via diffusion (extracellular to periplasm) | Novobiocin [extracellular] ⇌ Novobiocin [periplasm] | several | - | none (spontaneous) | -
Novobiocin transport via TolC system | Novobiocin [periplasm] + H+ [periplasm] → Novobiocin [extracellular] + H+ [cytoplasm] | several | - | G_QQE60401__46__1 and G_QQE55924__46__1 and G_QQE57991__46__1 | -

Subsystem: Transport, Outer Membrane